Cardiolipin Biosynthesis CL(i-16:0/17:0/19:0/i-22:0) (SMP0237865, PW239612)

Organism: Homo sapiens
Category: Metabolite Pathway / Metabolic

Summary:
Cardiolipin (CL) is an important component of the inner mitochondrial membrane where it constitutes about 20% of the total lipid composition. It is essential for the optimal function of numerous enzymes that are involved in mitochondrial energy metabolism (Wikipedia). Cardiolipin biosynthesis occurs mainly in the mitochondria, but there also exists an alternative synthesis route for CDP-diacylglycerol that takes place in the endoplasmic reticulum. This second route may supplement this pathway. All membrane-localized enzymes are coloured dark green in the image. First, dihydroxyacetone phosphate (or glycerone phosphate) from glycolysis is used by the cytosolic enzyme glycerol-3-phosphate dehydrogenase [NAD(+)] to synthesize sn-glycerol 3-phosphate. Second, the mitochondrial outer membrane enzyme glycerol-3-phosphate acyltransferase esterifies an acyl-group to the sn-1 position of sn-glycerol 3-phosphate to form 1-acyl-sn-glycerol 3-phosphate (lysophosphatidic acid or LPA). Third, the enzyme 1-acyl-sn-glycerol-3-phosphate acyltransferase converts LPA into phosphatidic acid (PA or 1,2-diacyl-sn-glycerol 3-phosphate) by esterifying an acyl-group to the sn-2 position of the glycerol backbone. PA is then transferred to the inner mitochondrial membrane to continue cardiolipin synthesis. Fourth, magnesium-dependent phosphatidate cytidylyltransferase catalyzes the conversion of PA into CDP-diacylglycerol. Fifth, CDP-diacylglycerol--glycerol-3-phosphate 3-phosphatidyltransferase synthesizes phosphatidylglycerophosphate (PGP). Sixth, phosphatidylglycerophosphatase and protein-tyrosine phosphatase dephosphorylates PGP to form phosphatidylglycerol (PG). Last, cardiolipin synthase catalyzes the synthesis of cardiolipin by transferring a phosphatidyl group from a second CDP-diacylglycerol to PG. It requires a divalent metal cation cofactor.

Reactions among these elements:
1. Dihydroxyacetone phosphate + NADH => Glycerol 3-phosphate + NAD; enzyme: Glycerol-3-phosphate dehydrogenase [NAD(+)], cytoplasmic (GPD1)

Proteins:
Glycerol-3-phosphate dehydrogenase [NAD(+)], cytoplasmic (GPD1, P21695); 1-Acyl-sn-glycerol-3-phosphate acyltransferase epsilon (AGPAT5, Q9NUQ2); Phosphatidate cytidylyltransferase 2 (CDS2, O95674); CDP-diacylglycerol--glycerol-3-phosphate 3-phosphatidyltransferase, mitochondrial (PGS1, Q32NB8); Phosphatidylglycerophosphatase and protein-tyrosine phosphatase 1 (PTPMT1, Q8WUK0); Cardiolipin synthase (CRLS1, Q9UJA2); Glycerol-3-phosphate acyltransferase

Genes in the diagram:
GPAM

Metabolites:
Coenzyme A; Cytidine monophosphate; Cytidine triphosphate; Dihydroxyacetone phosphate; Glycerol 3-phosphate; Heptadecanoyl-CoA; Hydrogen Ion; Isohexadecanoyl-CoA; NAD; NADH; PG(16:0/16:0); Phosphate; Pyrophosphate; Water

References:
PMID 16678169, PMID 21173190, PMID 22409430, PMID 16460752, PMID 24549054, PMID 7772607, PMID 14702039, PMID 17974005